EMBL GEMs Lactobacillus algidus DSM 15638: genome-scale metabolic model of Lactobacillus algidus DSM 15638
Built automatically with CarveMe from the RefSeq genome (Machado et al. 2018, PMID 30192979).

The model has 879 reactions, 684 metabolites and 355 genes. Metabolites by compartment: cytosol 481, extracellular space 125, periplasm 78.
The model file names no subsystems; reactions are grouped by the subsystem or pathway that their identifiers have in BiGG, VMH, KEGG or MetaCyc, so a group may be only a fragment of its pathway.

Subsystems (reactions, genes):
- Exchange and demand reactions: 124, 0
- Glycerophospholipid metabolism: 84, 8
- Cell Envelope Biosynthesis: 75, 28
- Transport: 72, 57
- Nucleotide Salvage Pathway: 63, 33
- Transport, Inner Membrane: 53, 19
- Cofactor and Prosthetic Group Biosynthesis: 49, 38
- Alternate Carbon Metabolism: 47, 34
- Transport, extracellular: 39, 19
- Purine and Pyrimidine Biosynthesis: 22, 24
- Transport, Outer Membrane Porin: 17, 0
- Glycolysis / Gluconeogenesis: 16, 19
- Oxidative Phosphorylation: 10, 7
- Membrane Lipid Metabolism: 9, 6
- Methionine Metabolism: 9, 4
- Threonine and Lysine Metabolism: 9, 6
- Membrane Metabolism: 9, 0
- Nucleotides and nucleic acids: 8, 6
- Amino acids and related molecules: 8, 5
- Carbohydrates and related molecules: 8, 6
- Inorganic Ion Transport and Metabolism: 8, 5
- Reactions with no subsystem: 8, 6
- Cysteine Metabolism: 7, 6
- Folate Metabolism: 7, 4
- Pyruvate metabolism: 6, 6
- Arginine and proline metabolism: 6, 4
- Sterol Biosynthesis: 6, 3
- Pentose phosphate pathway: 6, 7
- NAD Metabolism: 5, 3
- Nucleotide Metabolism: 4, 4
- Glycine and Serine Metabolism: 4, 3
- Alanine and Aspartate Metabolism: 4, 5
- Fatty acid synthesis: 4, 0
- Pyrimidine metabolism: 4, 3
- Galactose metabolism: 3, 2
- Murein Recycling: 3, 2
- Methylglyoxal Metabolism: 3, 3
- Butanoate metabolism: 3, 1
- Folate biosynthesis: 3, 0
- Murein Biosynthesis: 3, 4
- Anaplerotic Reactions: 3, 3
- PHAs Metabolism: 2, 0
- Glycerolipid metabolism: 2, 3
- ATP-driven transport: 2, 4
- Aromatic Compound degradation: 2, 0
- Nitrogen metabolism: 2, 2
- Purine metabolism: 2, 1
- Polyprenyl Metabolism: 2, 1
- Energy Metabolism: 2, 0
- Fatty Acid Metabolism: 2, 0
- Citric Acid Cycle: 2, 0
- Vitamins and Cofactor Biosynthesis: 2, 1
- Biomass and maintenance functions: 2, 3
- Tyrosine, Tryptophan, and Phenylalanine Metabolism: 2, 1
- Sulfur metabolism: 2, 0
- Glycine, serine, alanine, and threonine metabolism: 2, 1
- Pyruvate Met: 1, 1
- Nucleotides: 1, 1
- Purine metabolism (De novo): 1, 2
- ARG transport: 1, 1
- Secondary transporters: 1, 0
- Membrane bioenergetics: 1, 0
- Fructose and mannose metabolism: 1, 1
- Glutamate metabolism: 1, 1
- Glyoxylate Metabolism: 1, 0
- Glyoxylate and dicarboxylate metabolism: 1, 0
- Glutathione metabolism: 1, 1
- Nicotinate and nicotinamide metabolism: 1, 1
- Amino Acid Metabolism: 1, 0
- Histidine metabolism: 1, 2
- Pyridoxine Metabolism: 1, 0
- Lipopolysaccharide biosynthesis: 1, 1
- Thiamine metabolism: 1, 1
- Aminosugar metabolism: 1, 1

Biomass reaction Biomass reaction: 0.000215957 10-Formyltetrahydrofolate + 0.497466 L-Alanine + 0.000215957 S-Adenosyl-L-methionine + 0.286451 L-Arginine + 0.233442 L-Asparagine + 0.233442 L-Aspartate + 52.4155 ATP + 0.00504062 Calcium + 0.00504062 Chloride + 0.000557809 Coenzyme A + 9.68419e-05 Co2+ + 0.129292 CTP + 0.000686609 Cu2+ + 0.0886878 L-Cysteine + 0.0253397 DATP + 0.0261638 DCTP + 0.0261638 DGTP + 0.0253397 DTTP + 0.000215957 Flavin adenine dinucleotide oxidized + 0.00650293 Fe2+ + 0.00756142 Fe3+ + 0.254849 L-Glutamine + 0.254849 L-Glutamate + 0.59329 Glycine + 0.208303 GTP + 47.0666 H2O + 0.0917461 L-Histidine + 0.281354 L-Isoleucine + 0.189029 Potassium + 0.436303 L-Leucine + 0.332324 L-Lysine + 0.148832 L-Methionine + 0.00840103 Magnesium + 0.000215957 5,10-Methylenetetrahydrofolate + 0.000669178 Mn2+ + 9.68419e-05 Menaquinol 8 + 0.00177318 Nicotinamide adenine dinucleotide + 0.000432883 Nicotinamide adenine dinucleotide phosphate + 0.179414 L-Phenylalanine + 0.214074 L-Proline + 0.000215957 Pyridoxal 5'-phosphate + 0.000215957 Riboflavin + 0.208977 L-Serine + 0.004201 Sulfate + 0.000215957 5,6,7,8-Tetrahydrofolate + 0.000215957 Thiamine diphosphate + 0.245675 L-Threonine + 0.0550478 L-Tryptophan + 0.133541 L-Tyrosine + 0.0968419 Undecaprenyl-diphospho-N-acetylmuramoyl-(N-acetylglucosamine)-L-ala-D-glu-meso-2,6-diaminopimeloyl-D-ala-D-ala + 0.139553 UTP + 0.409798 L-Valine + 0.000330231 Zinc => 52.2462 ADP + 52.2462 H+ + 52.242 Phosphate + 0.749462 Diphosphate